# Metabolic pathways - Serratia marcescens subsp. marcescens Db11 (part 6 of 10)
KEGG pathway smac01100
Organism: Serratia marcescens subsp. marcescens Db11 (Prokaryotes > Bacteria > Enterobacteria > Serratia)
Genes are placed on KEGG's reference pathway by orthology. The organism may not use every step.

Homoprotocatechuate degradation, homoprotocatechuate => 2-oxohept-3-enedioate (module M00533, partly present)
Step 5: 2-Hydroxyhepta-2,4-dienedioate <=> 2-Oxohept-3-enedioate. 2-Oxohept-3-enedioate <=> 2-Hydroxyhepta-2,4-dienedioate (R04134, EC 5.3.3.-). Catalysed by 5-oxopent-3-ene-1,2,5-tricarboxylate decarboxylase / 2-hydroxyhepta-2,4-diene-1,7-dioate isomerase: hpcE1, hpcE2.

Ascorbate degradation, ascorbate => D-xylulose-5P (module M00550, partly present)
Step 1: Ascorbate <=> L-Ascorbate 6-phosphate. Protein N(pi)-phospho-L-histidine + Ascorbate <=> Protein histidine + L-Ascorbate 6-phosphate (R07671, EC 2.7.1.194). Catalysed by ascorbate PTS system EIIA or EIIAB component: SMDB11_2716; ascorbate PTS system EIIB component: SMDB11_2715; ascorbate PTS system EIIC component: SMDB11_2714.
Step 2: L-Ascorbate 6-phosphate <=> 3-Dehydro-L-gulonate 6-phosphate. Reaction R07677. No gene is listed for this step.
Step 3: 3-Dehydro-L-gulonate 6-phosphate <=> L-Xylulose 5-phosphate. 3-Dehydro-L-gulonate 6-phosphate + H+ <=> L-Xylulose 5-phosphate + CO2 (R07125, EC 4.1.1.85). Catalysed by 3-dehydro-L-gulonate-6-phosphate decarboxylase: sgbH (SMDB11_3335).
Step 4: L-Xylulose 5-phosphate <=> L-Ribulose 5-phosphate. L-Ribulose 5-phosphate <=> L-Xylulose 5-phosphate (R03244, EC 5.1.3.22). Catalysed by L-ribulose-5-phosphate 3-epimerase: sgbU (SMDB11_2529), SMDB11_3336.
Step 5: L-Ribulose 5-phosphate <=> D-Xylulose 5-phosphate (R05850, EC 5.1.3.4). Catalysed by L-ribulose-5-phosphate 4-epimerase: sgbE (SMDB11_2528), SMDB11_3337.

Galacturonate degradation, bacteria, galacturonate => pyruvate + glyceraldehyde-3P (module M00631, partly present)
Step 1: D-Galacturonate <=> D-Tagaturonate (R01983, EC 5.3.1.12). Catalysed by glucuronate isomerase: uxaC.
Step 2: D-Tagaturonate <=> D-Altronate. Reaction R02555. No gene is listed for this step.
Step 3: D-Altronate <=> 2-Dehydro-3-deoxy-D-gluconate. D-Altronate <=> 2-Dehydro-3-deoxy-D-gluconate + H2O (R01540, EC 4.2.1.7). Catalysed by altronate hydrolase: uxaA (SMDB11_3555).
Step 4: 2-Dehydro-3-deoxy-D-gluconate <=> 2-Dehydro-3-deoxy-6-phospho-D-gluconate. Reaction R01541 (kdgK, SMDB11_4170), as in step 4 of module M00061.
Step 5: 2-Dehydro-3-deoxy-6-phospho-D-gluconate <=> Pyruvate + D-Glyceraldehyde 3-phosphate. Reaction R05605 (eda, SMDB11_3750), as in step 5 of module M00061.

Cysteine biosynthesis, methionine => cysteine (module M00609, partly present)
Step 1: L-Methionine <=> S-Adenosyl-L-methionine. Reaction R00177 (metK), as in step 1 of module M00034.
Step 2: S-Adenosyl-L-methionine <=> S-Adenosyl-L-homocysteine. Reaction R10404. No gene is listed for this step.
Step 3: S-Adenosyl-L-homocysteine <=> S-Ribosyl-L-homocysteine. S-Adenosyl-L-homocysteine + H2O <=> S-Ribosyl-L-homocysteine + Adenine (R00194, EC 3.2.2.9). Catalysed by adenosylhomocysteine nucleosidase: mtn.
Step 4: S-Ribosyl-L-homocysteine <=> L-Homocysteine. S-Ribosyl-L-homocysteine <=> (S)-4,5-Dihydroxypentane-2,3-dione + L-Homocysteine (R01291, EC 4.4.1.21). Catalysed by S-ribosylhomocysteine lyase: luxS (SMDB11_0167).
Step 5: L-Homocysteine <=> L-Cystathionine. Reaction R10305. No gene is listed for this step.
Step 6: L-Cystathionine <=> L-Cysteine. Reaction R01001 (SMDB11_0902), as in step 2 of module M00338.

Adenine ribonucleotide degradation, AMP => Urate (module M00958, partly present)
Step 1: AMP <=> IMP. Reaction R00181. No gene is listed for this step.
Step 2: IMP <=> Inosine. IMP + H2O <=> Inosine + Orthophosphate (R01126, EC 3.1.3.5, 3.1.3.-). Catalysed by 5'-nucleotidase: nagD (SMDB11_0469); 5'/3'-nucleotidase: surE (SMDB11_0139); 5'-nucleotidase / UDP-sugar diphosphatase: ushA (SMDB11_0391); GMP/IMP 5'-nucleotidase: SMDB11_3860.
Step 3: From the substrate of step 1: AMP <=> Adenosine. AMP + H2O <=> Adenosine + Orthophosphate (R00183, EC 3.1.3.5). Catalysed by 5'-nucleotidase: nagD; 5'/3'-nucleotidase: surE; 5'-nucleotidase / UDP-sugar diphosphatase: ushA.
Step 4: Adenosine <=> Inosine. Adenosine + H2O <=> Inosine + Ammonia (R01560, EC 3.5.4.4). Catalysed by adenosine deaminase: add (SMDB11_1522); purine-nucleoside/S-methyl-5'-thioadenosine phosphorylase / adenosine deaminase: SMDB11_0185.
Step 5: Inosine <=> Hypoxanthine. Inosine + Orthophosphate <=> Hypoxanthine + alpha-D-Ribose 1-phosphate (R01863, EC 2.4.2.1). Catalysed by purine-nucleoside phosphorylase: xapA (SMDB11_3494); purine-nucleoside phosphorylase: deoD (SMDB11_4743); purine-nucleoside/S-methyl-5'-thioadenosine phosphorylase / adenosine deaminase: SMDB11_0185; purine/pyrimidine-nucleoside phosphorylase: SMDB11_0293.
Step 6: Hypoxanthine <=> Xanthine. Reaction R01768 or R01769. No gene is listed for this step.
Step 7: Xanthine <=> Urate. Reaction R02103 or R02107. No gene is listed for this step.

GABA (gamma-Aminobutyrate) shunt (module M00027, partly present)
Step 1: L-Glutamate <=> 4-Aminobutanoate. Reaction R00261. No gene is listed for this step.
Step 2: 4-Aminobutanoate <=> Succinate semialdehyde. 4-Aminobutanoate + 2-Oxoglutarate <=> Succinate semialdehyde + L-Glutamate (R01648, EC 2.6.1.19). Catalysed by 4-aminobutyrate aminotransferase: puuE (SMDB11_3545).
Step 3: Succinate semialdehyde <=> Succinate. Succinate semialdehyde + NAD+ + H2O <=> Succinate + NADH + H+ (R00713, EC 1.2.1.16). Catalysed by succinate-semialdehyde dehydrogenase / glutarate-semialdehyde dehydrogenase: SMDB11_1787, gabD (SMDB11_2367), SMDB11_3352, SMDB11_3544. Alternatively: Succinate semialdehyde + NADP+ + H2O <=> Succinate + NADPH + H+ (R00714, EC 1.2.1.16, 1.2.1.79). Catalysed by succinate-semialdehyde dehydrogenase / glutarate-semialdehyde dehydrogenase: SMDB11_1787, gabD, SMDB11_3352, SMDB11_3544.

C1-unit interconversion, prokaryotes (module M00140, partly present)
Step 1: Tetrahydrofolate <=> 5,10-Methylenetetrahydrofolate. 5,10-Methylenetetrahydrofolate + Glycine + H2O <=> Tetrahydrofolate + L-Serine (R00945, EC 2.1.2.1). Catalysed by glycine hydroxymethyltransferase: glyA (SMDB11_3026).
Step 2: 5,10-Methylenetetrahydrofolate <=> 5,10-Methenyltetrahydrofolate. 5,10-Methylenetetrahydrofolate + NADP+ <=> 5,10-Methenyltetrahydrofolate + NADPH (R01220, EC 1.5.1.5). Catalysed by methylenetetrahydrofolate dehydrogenase (NADP+) / methenyltetrahydrofolate cyclohydrolase: folD (SMDB11_0413).
Step 3: 5,10-Methenyltetrahydrofolate <=> 10-Formyltetrahydrofolate. 5,10-Methenyltetrahydrofolate + H2O <=> 10-Formyltetrahydrofolate + H+ (R01655, EC 3.5.4.9). Catalysed by methylenetetrahydrofolate dehydrogenase (NADP+) / methenyltetrahydrofolate cyclohydrolase: folD.
Step 4: 10-Formyltetrahydrofolate <=> Tetrahydrofolate. Reaction R00943. No gene is listed for this step.

Isoleucine biosynthesis, pyruvate => 2-oxobutanoate (module M00535, partly present)
Step 1: Pyruvate <=> (R)-2-Methylmalate. Reaction R07399. No gene is listed for this step.
Step 2: (R)-2-Methylmalate <=> 2-Methylmaleate. (R)-2-Methylmalate <=> 2-Methylmaleate + H2O (R03896, EC 4.2.1.35). Catalysed by 3-isopropylmalate/(R)-2-methylmalate dehydratase large subunit: leuC; 3-isopropylmalate/(R)-2-methylmalate dehydratase small subunit: leuD.
Step 3: 2-Methylmaleate <=> D-erythro-3-Methylmalate. 2-Methylmaleate + H2O <=> D-erythro-3-Methylmalate (R03898, EC 4.2.1.35). Catalysed by 3-isopropylmalate/(R)-2-methylmalate dehydratase large subunit: leuC; 3-isopropylmalate/(R)-2-methylmalate dehydratase small subunit: leuD.
Step 4: D-erythro-3-Methylmalate <=> 2-Oxobutanoate. 2-Oxobutanoate + CO2 + NADH + H+ <=> D-erythro-3-Methylmalate + NAD+ (R00994, EC 1.1.1.85). Catalysed by 3-isopropylmalate dehydrogenase: leuB.

Guanine ribonucleotide degradation, GMP => Urate (module M00959, partly present)
Step 1: GMP <=> Guanosine. GMP + H2O <=> Guanosine + Orthophosphate (R01227, EC 3.1.3.5, 3.1.3.-). Catalysed by 5'-nucleotidase: nagD; 5'/3'-nucleotidase: surE; 5'-nucleotidase / UDP-sugar diphosphatase: ushA; GMP/IMP 5'-nucleotidase: SMDB11_3860.
Step 2: Guanosine <=> Guanine. Guanosine + Orthophosphate <=> Guanine + alpha-D-Ribose 1-phosphate (R02147, EC 2.4.2.1). Catalysed by purine-nucleoside phosphorylase: xapA; purine-nucleoside phosphorylase: deoD; purine-nucleoside/S-methyl-5'-thioadenosine phosphorylase / adenosine deaminase: SMDB11_0185; purine/pyrimidine-nucleoside phosphorylase: SMDB11_0293.
Step 3: Guanine <=> Xanthine. Guanine + H2O <=> Xanthine + Ammonia (R01676, EC 3.5.4.3). Catalysed by guanine deaminase: guaD (SMDB11_1564).
Step 4: Xanthine <=> Urate. Reaction R02103 or R02107. No gene is listed for this step.

C10-C20 isoprenoid biosynthesis, bacteria (module M00364, partly present)
Step 1: Dimethylallyl diphosphate + Isopentenyl diphosphate <=> Geranyl diphosphate. Dimethylallyl diphosphate + Isopentenyl diphosphate <=> Diphosphate + Geranyl diphosphate (R01658, EC 2.5.1.1). Catalysed by farnesyl diphosphate synthase: ispA (SMDB11_0326).
Step 2: Geranyl diphosphate + Isopentenyl diphosphate <=> trans,trans-Farnesyl diphosphate. Geranyl diphosphate + Isopentenyl diphosphate <=> Diphosphate + trans,trans-Farnesyl diphosphate (R02003, EC 2.5.1.10). Catalysed by farnesyl diphosphate synthase: ispA.
Step 3: trans,trans-Farnesyl diphosphate + Isopentenyl diphosphate <=> Geranylgeranyl diphosphate. Reaction R02061. No gene is listed for this step.

GDP-DDmanHep biosynthesis, sedoheptulose-7P => GDP-DDmanHep (module M01028, partly present)
Step 1: Sedoheptulose 7-phosphate <=> D-glycero-alpha-D-manno-Heptose 7-phosphate (R09769, EC 5.3.1.28). Catalysed by D-sedoheptulose 7-phosphate isomerase: lpcA.
Step 2: D-glycero-alpha-D-manno-Heptose 7-phosphate <=> D-glycero-alpha-D-manno-Heptose 1,7-bisphosphate. Reaction R09770. No gene is listed for this step.
Step 3: D-glycero-alpha-D-manno-Heptose 1,7-bisphosphate <=> D-glycero-alpha-D-manno-Heptose 1-phosphate. D-glycero-alpha-D-manno-Heptose 1,7-bisphosphate + H2O <=> D-glycero-alpha-D-manno-Heptose 1-phosphate + Orthophosphate (R09771, EC 3.1.3.83). Catalysed by D-glycero-D-manno-heptose 1,7-bisphosphate phosphatase: gmhB.
Step 4: D-glycero-alpha-D-manno-Heptose 1-phosphate <=> GDP-D-glycero-alpha-D-manno-heptose. Reaction R09772. No gene is listed for this step.

Further reactions
- 3-Oxopropanoate <=> 3-Hydroxypropanoate. 3-Hydroxypropanoate + NADP+ <=> 3-Oxopropanoate + NADPH + H+ (R09289, EC 1.1.1.-). Catalysed by 3-hydroxy acid dehydrogenase / malonic semialdehyde reductase: SMDB11_1102, SMDB11_1559.
- 3-Hydroxypropionyl-CoA <=> Propenoyl-CoA. 3-Hydroxypropionyl-CoA <=> Propenoyl-CoA + H2O (R03045, EC 4.2.1.17). Catalysed by enoyl-CoA hydratase: paaF; 3-hydroxyacyl-CoA dehydrogenase / enoyl-CoA hydratase / 3-hydroxybutyryl-CoA epimerase: fadJ; 3-hydroxyacyl-CoA dehydrogenase / enoyl-CoA hydratase / 3-hydroxybutyryl-CoA epimerase / enoyl-CoA isomerase: fadB.
- Propenoyl-CoA <=> Propanoyl-CoA. Propanoyl-CoA + NADP+ <=> Propenoyl-CoA + NADPH + H+ (R00919, EC 1.3.1.-). Catalysed by acrylyl-CoA reductase (NADPH): SMDB11_3664.
- Acetaldehyde <=> Acetyl-CoA. Acetaldehyde + CoA + NAD+ <=> Acetyl-CoA + NADH + H+ (R00228, EC 1.2.1.10). Catalysed by acetaldehyde dehydrogenase / alcohol dehydrogenase: adhE (SMDB11_1973).
- 3-Oxo-OPC8-CoA <=> OPC6-CoA. OPC6-CoA + Acetyl-CoA <=> CoA + 3-Oxo-OPC8-CoA (R07891, EC 2.3.1.16). Catalysed by acetyl-CoA acyltransferase: fadI, fadA.
- 3-Oxo-OPC6-CoA <=> OPC4-CoA. OPC4-CoA + Acetyl-CoA <=> CoA + 3-Oxo-OPC6-CoA (R07895, EC 2.3.1.16). Catalysed by acetyl-CoA acyltransferase: fadI, fadA.
- 3-Oxo-OPC4-CoA <=> (+)-7-Isojasmonic acid CoA. (+)-7-Isojasmonic acid CoA + Acetyl-CoA <=> CoA + 3-Oxo-OPC4-CoA (R07899, EC 2.3.1.16). Catalysed by acetyl-CoA acyltransferase: fadI, fadA.
- 2-Oxoglutarate <=> L-Glutamate. L-Glutamate + NADP+ + H2O <=> 2-Oxoglutarate + Ammonia + NADPH + H+ (R00248, EC 1.4.1.13, 1.4.1.3, 1.4.1.4). Catalysed by glutamate dehydrogenase (NAD(P)+): SMDB11_1737; glutamate dehydrogenase (NADP+): gdhA (SMDB11_3940); glutamate synthase (NADPH) large chain: gltB (SMDB11_3579); glutamate synthase (NADPH) small chain: gltD (SMDB11_3580).
- trans-Anhydromevalonate 5-phosphate <=> Isopentenyl phosphate. trans-Anhydromevalonate 5-phosphate <=> Isopentenyl phosphate + CO2 (R12895, EC 4.1.1.126). Catalysed by flavin prenyltransferase: ubiX.
- 5-Oxopentanoate <=> Glutarate. 5-Oxopentanoate + NAD+ + H2O <=> Glutarate + NADH + H+ (R02401, EC 1.2.1.20). Catalysed by succinate-semialdehyde dehydrogenase / glutarate-semialdehyde dehydrogenase: SMDB11_1787, gabD, SMDB11_3352, SMDB11_3544.
- L-Lysine <=> D-Lysine (R00460, EC 5.1.1.10). Catalysed by amino-acid racemase: SMDB11_2812.
- Delta1-Piperideine-2-carboxylate <=> L-Pipecolate. L-Pipecolate + NADP+ <=> Delta1-Piperideine-2-carboxylate + NADPH + H+ (R02203, EC 1.5.1.21). Catalysed by delta1-piperideine-2-carboxylate reductase: SMDB11_1084.
- 2-Oxoadipate <=> (R)-2-Hydroxyglutarate. 2-Oxoadipate + Oxygen <=> (R)-2-Hydroxyglutarate + CO2 (R13011, EC 1.13.11.93). Catalysed by 2-oxoadipate dioxygenase/decarboxylase: SMDB11_0997.
- (R)-2-Hydroxyglutarate <=> 2-Oxoglutarate (R13036, EC 1.1.-.-). Catalysed by (R)-2-hydroxyglutarate dehydrogenase: SMDB11_1450.
- Hydroxypyruvate <=> D-Glycerate. D-Glycerate + NAD+ <=> Hydroxypyruvate + NADH + H+ (R01388, EC 1.1.1.81). Catalysed by glyoxylate/hydroxypyruvate/2-ketogluconate reductase: tkrA (SMDB11_4168); glyoxylate/hydroxypyruvate reductase: SMDB11_1201.
- D-Glycerate <=> 2-Phospho-D-glycerate. D-Glycerate + ATP <=> 2-Phospho-D-glycerate + ADP (R08572, EC 2.7.1.165). Catalysed by glycerate 2-kinase: SMDB11_0385.
- 2-Phosphoglycolate <=> Glycolate. 2-Phosphoglycolate + H2O <=> Glycolate + Orthophosphate (R01334, EC 3.1.3.18). Catalysed by phosphoglycolate phosphatase: gph (SMDB11_3846).
- Hydroxypyruvate <=> D-Glycerate. D-Glycerate + NADP+ <=> Hydroxypyruvate + NADPH + H+ (R01392, EC 1.1.1.79, 1.1.1.81). Catalysed by glyoxylate/hydroxypyruvate/2-ketogluconate reductase: tkrA; glyoxylate/hydroxypyruvate reductase: SMDB11_1201.
- Uridine <=> alpha-D-Ribose 1-phosphate. Uridine + Orthophosphate <=> Uracil + alpha-D-Ribose 1-phosphate (R01876, EC 2.4.2.2, 2.4.2.3). Catalysed by uridine phosphorylase: udp (SMDB11_4341); purine/pyrimidine-nucleoside phosphorylase: SMDB11_0293.
- Xylitol <=> D-Xylulose. Xylitol + NAD+ <=> D-Xylulose + NADH + H+ (R01896, EC 1.1.1.9). Catalysed by D-xylulose reductase: SMDB11_1955.
- D-Xylulose <=> D-Xylulose 5-phosphate. ATP + D-Xylulose <=> ADP + D-Xylulose 5-phosphate (R01639, EC 2.7.1.17). Catalysed by xylulokinase: SMDB11_1956.
- Cob(II)yrinate a,c diamide <=> Adenosyl cobyrinate a,c diamide. 2 ATP + 2 Cob(II)yrinate a,c diamide + [Reduced NADPH---hemoprotein reductase] <=> 2 Triphosphate + 2 Adenosyl cobyrinate a,c diamide + [Oxidized NADPH---hemoprotein reductase] (R12184, EC 2.5.1.17). Catalysed by cob(I)alamin adenosyltransferase: btuR (SMDB11_1927).
- trans-Cinnamate <=> cis-3-(3-Carboxyethenyl)-3,5-cyclohexadiene-1,2-diol. trans-Cinnamate + Oxygen + NADH + H+ <=> cis-3-(3-Carboxyethenyl)-3,5-cyclohexadiene-1,2-diol + NAD+ (R06783, EC 1.14.12.19). Catalysed by 3-phenylpropionate/trans-cinnamate dioxygenase ferredoxin reductase component: SMDB11_3370.
- Coproporphyrin III <=> Fe-coproporphyrin III. Fe-coproporphyrin III + 2 H+ <=> Coproporphyrin III + Fe2+ (R11329, EC 4.99.1.9). Catalysed by protoporphyrin/coproporphyrin ferrochelatase: hemH.
- L-Leucine <=> 4-Methyl-2-oxopentanoate. L-Leucine + 2-Oxoglutarate <=> 4-Methyl-2-oxopentanoate + L-Glutamate (R01090, EC 2.6.1.42). Catalysed by branched-chain amino acid aminotransferase: ilvE.
- L-Galactose <=> L-Galactono-1,4-lactone. L-Galactose + NAD+ <=> L-Galactono-1,4-lactone + NADH + H+ (R07675, EC 1.1.1.122). Catalysed by D-threo-aldose 1-dehydrogenase: SMDB11_3929.
- Oxaloacetate <=> L-Aspartate. L-Aspartate + 2-Oxoglutarate <=> Oxaloacetate + L-Glutamate (R00355, EC 2.6.1.1). Catalysed by aspartate aminotransferase: aspC.
- Pyruvate <=> L-Alanine. L-Alanine + 2-Oxoglutarate <=> Pyruvate + L-Glutamate (R00258, EC 2.6.1.2). Catalysed by alanine-synthesizing transaminase: SMDB11_2702.
- Glycine <=> 5-Aminolevulinate. Succinyl-CoA + Glycine <=> 5-Aminolevulinate + CoA + CO2 (R00830, EC 2.3.1.37). Catalysed by 5-aminolevulinate synthase: SMDB11_1078.
- N-Acetyl-L-citrulline <=> L-Citrulline. N-Acetyl-L-citrulline + H2O <=> Acetate + L-Citrulline (R09107, EC 3.5.1.16). Catalysed by acetylornithine deacetylase: argE.
- Anthraniloyl-CoA <=> 2-Methylquinolin-4-ol. Anthraniloyl-CoA + 2 Malonyl-CoA <=> 2-Methylquinolin-4-ol + 3 CO2 + 3 CoA (R12049, EC 2.3.1.-). Catalysed by acyl carrier protein: acpP (SMDB11_1165), SMDB11_2511, SMDB11_3648, SMDB11_3649.
- Indoleglycerol phosphate <=> Indole. Indoleglycerol phosphate <=> Indole + D-Glyceraldehyde 3-phosphate (R02340, EC 4.2.1.20). Catalysed by tryptophan synthase alpha chain: trpA; tryptophan synthase beta chain: trpB.
- Acetate <=> Acetyl-CoA. ATP + Acetate + CoA <=> AMP + Diphosphate + Acetyl-CoA (R00235, EC 6.2.1.1). Catalysed by acetyl-CoA synthetase: acs (SMDB11_4400).
- L-Gulonate <=> L-Gulono-1,4-lactone. L-Gulono-1,4-lactone + H2O <=> L-Gulonate (R02933, EC 3.1.1.17). Catalysed by gluconolactonase: SMDB11_3330.
- 5,10-Methylenetetrahydrofolate <=> 5-Methyltetrahydrofolate. 5-Methyltetrahydrofolate + NAD+ <=> 5,10-Methylenetetrahydrofolate + NADH + H+ (R07168, EC 1.5.1.54). Catalysed by methylenetetrahydrofolate reductase (NADH): metF (SMDB11_4008).
- L-4-Hydroxyphenylglycine + L-Arginine + L-Serine <=> Nocardicin G. 5 ATP + 3 L-4-Hydroxyphenylglycine + L-Arginine + L-Serine + H2O <=> 5 AMP + 5 Diphosphate + Nocardicin G + L-4-Hydroxyphenylglycyl-L-arginine (R10880). Catalysed by MbtH protein: SMDB11_1730, SMDB11_4410.
- L-Lysine <=> Cadaverine. L-Lysine <=> Cadaverine + CO2 (R00462, EC 4.1.1.18). Catalysed by lysine decarboxylase: cadA (SMDB11_3155), ldcC (SMDB11_3161).
- 5-Aminopentanal <=> 5-Aminopentanoate. 5-Aminopentanal + NAD+ + H2O <=> 5-Aminopentanoate + NADH + H+ (R12215, EC 1.2.1.19). Catalysed by aminobutyraldehyde dehydrogenase: SMDB11_3030, SMDB11_3035.
- Thiamin monophosphate <=> Thiamine. Thiamin monophosphate + H2O <=> Thiamine + Orthophosphate (R02135, EC 3.1.3.1, 3.1.3.100). Catalysed by alkaline phosphatase: phoA, SMDB11_3518; ribosome biogenesis GTPase / thiamine phosphate phosphatase: engC (SMDB11_4473).
- 2-trans,6-trans-Farnesal <=> Farnesoic acid. 2-trans,6-trans-Farnesal + NAD+ + H2O <=> Farnesoic acid + NADH + H+ (R08146, EC 1.2.1.3). Catalysed by aldehyde dehydrogenase (NAD+): SMDB11_1578.
- 3-Ureidopropionate <=> beta-Alanine. 3-Ureidopropionate + H2O <=> beta-Alanine + CO2 + Ammonia (R00905, EC 3.5.1.6). Catalysed by beta-ureidopropionase / N-carbamoyl-L-amino-acid hydrolase: SMDB11_1800.
- (R)-3-Ureidoisobutyrate <=> (R)-3-Amino-2-methylpropanoate. (R)-3-Ureidoisobutyrate + H2O <=> (R)-3-Amino-2-methylpropanoate + CO2 + Ammonia (R04666, EC 3.5.1.6). Catalysed by beta-ureidopropionase / N-carbamoyl-L-amino-acid hydrolase: SMDB11_1800.
- L-Threonine <=> 2-Oxobutanoate. L-Threonine <=> 2-Oxobutanoate + Ammonia (R00996, EC 4.3.1.19). Catalysed by threonine dehydratase: ilvA (SMDB11_3981), SMDB11_4157.
- (Gal)1 (GlcNAc)2 (S)1 <=> (Gal)1 (GlcNAc)1 (S)1. G13074 + H2O <=> G01391 + N-Acetyl-D-glucosamine (R07809, EC 3.2.1.52). Catalysed by hexosaminidase: chb (SMDB11_0477), SMDB11_4602.
- (Gal)1 (GlcNAc)2 (S)2 <=> (Gal)1 (GlcNAc)1 (S)1. G13073 + H2O <=> G01391 + N-Acetyl-D-glucosamine 6-sulfate (R07810, EC 3.2.1.52). Catalysed by hexosaminidase: chb, SMDB11_4602.
- 7,8-Dihydroneopterin 3'-triphosphate <=> 6-Pyruvoyltetrahydropterin. 7,8-Dihydroneopterin 3'-triphosphate <=> 6-Pyruvoyltetrahydropterin + Triphosphate (R04286, EC 4.2.3.12). Catalysed by 6-pyruvoyltetrahydropterin/6-carboxytetrahydropterin synthase: sscR.
- Ammonia <=> L-Glutamine. ATP + L-Glutamate + Ammonia <=> ADP + Orthophosphate + L-Glutamine (R00253, EC 6.3.1.2). Catalysed by glutamine synthetase: glnA (SMDB11_4092).
- (2R)-3-Sulfolactate <=> 3-Sulfopyruvate. (2R)-3-Sulfolactate + NAD+ <=> 3-Sulfopyruvate + NADH + H+ (R07136, EC 1.1.1.37). Catalysed by malate dehydrogenase: mdh.
- L-Aspartate 4-semialdehyde <=> L-2,4-Diaminobutanoate. L-Glutamate + L-Aspartate 4-semialdehyde <=> 2-Oxoglutarate + L-2,4-Diaminobutanoate (R06977, EC 2.6.1.76). Catalysed by diaminobutyrate-2-oxoglutarate transaminase: dat (SMDB11_1683).
- 4-Maleylacetoacetate <=> 4-Fumarylacetoacetate (R03181, EC 5.2.1.2). Catalysed by maleylacetoacetate isomerase: mhbI (SMDB11_2640).
- 3-Oxopropanoate <=> Acetyl-CoA. 3-Oxopropanoate + CoA + NAD+ <=> Acetyl-CoA + CO2 + NADH + H+ (R00705, EC 1.2.1.18, 1.2.1.27). Catalysed by malonate-semialdehyde dehydrogenase (acetylating) / methylmalonate-semialdehyde dehydrogenase: SMDB11_3907, SMDB11_4682.
- 3-Oxopropanoate <=> Acetyl-CoA. 3-Oxopropanoate + CoA + NADP+ <=> Acetyl-CoA + CO2 + NADPH + H+ (R00706, EC 1.2.1.18). Catalysed by malonate-semialdehyde dehydrogenase (acetylating) / methylmalonate-semialdehyde dehydrogenase: SMDB11_3907, SMDB11_4682.
- O-Phospho-L-homoserine <=> L-Threonine. O-Phospho-L-homoserine + H2O <=> L-Threonine + Orthophosphate (R01466, EC 4.2.3.1). Catalysed by threonine synthase: thrC (SMDB11_0003).
- Reduced FMN <=> FMN. Reduced FMN + NAD+ <=> FMN + NADH + H+ (R05705, EC 1.5.1.36, 1.5.1.41). Catalysed by flavin reductase (NADH): hpaC (SMDB11_4711); NAD(P)H-flavin reductase: fre (SMDB11_4356).
- Acetoacetate <=> (R)-3-Hydroxybutanoate. (R)-3-Hydroxybutanoate + NAD+ <=> Acetoacetate + NADH + H+ (R01361, EC 1.1.1.30). Catalysed by 3-hydroxybutyrate dehydrogenase: SMDB11_4667.
- 1-Dephospho-KDO2-lipid A <=> 1-PEtN-KDO2-lipid A. Phosphatidylethanolamine + 1-Dephospho-KDO2-lipid A <=> Diacylglycerol + 1-PEtN-KDO2-lipid A (R12202, EC 2.7.8.43). Catalysed by lipid A ethanolaminephosphotransferase: SMDB11_1478.
- L-Serine <=> Pyruvate. L-Serine <=> Pyruvate + Ammonia (R00220, EC 4.3.1.17, 4.3.1.19). Catalysed by L-serine dehydratase: sdaB (SMDB11_0918), sdaA (SMDB11_2084); threonine dehydratase: ilvA, SMDB11_4157.
- 3-Aminopropanal <=> beta-Alanine. 3-Aminopropanal + NAD+ + H2O <=> beta-Alanine + NADH + H+ (R00904, EC 1.2.1.3). Catalysed by aldehyde dehydrogenase (NAD+): SMDB11_1578.
- 8-Amino-7-(carboxyamino)nonanoate <=> Dethiobiotin. 8-Amino-7-(carboxyamino)nonanoate + ATP <=> Dethiobiotin + ADP + Orthophosphate (R12934, EC 6.3.3.3). Catalysed by dethiobiotin synthetase: bioD, SMDB11_1547.
- Decaprenol phosphate + UDP-N-acetyl-D-glucosamine <=> GlcNAc-pyrophosphoryldecaprenol. UDP-N-acetyl-D-glucosamine + Decaprenol phosphate <=> UMP + GlcNAc-pyrophosphoryldecaprenol (R12075, EC 2.7.8.35). Catalysed by UDP-GlcNAc:undecaprenyl-phosphate/decaprenyl-phosphate GlcNAc-1-phosphate transferase: SMDB11_2152, wecA (SMDB11_4265).
- S-Adenosyl-L-homocysteine <=> L-Homocysteine. S-Adenosyl-L-homocysteine + H2O <=> Adenosine + L-Homocysteine (R00192, EC 3.13.2.1). Catalysed by adenosylhomocysteinase: SMDB11_0597.
- 1D-myo-Inositol 3-phosphate <=> myo-Inositol. 1D-myo-Inositol 3-phosphate + H2O <=> myo-Inositol + Orthophosphate (R01187, EC 3.1.3.25). Catalysed by myo-inositol-1(or 4)-monophosphatase: SMDB11_1774, suhB (SMDB11_3021).
- N4-Acetylaminobutanal <=> 4-Acetamidobutanoate. N4-Acetylaminobutanal + NAD+ + H2O <=> 4-Acetamidobutanoate + NADH + H+ (R05050, EC 1.2.1.3). Catalysed by aldehyde dehydrogenase (NAD+): SMDB11_1578.
- 6-Phospho-D-gluconate <=> 2-Dehydro-3-deoxy-6-phospho-D-gluconate. 6-Phospho-D-gluconate <=> 2-Dehydro-3-deoxy-6-phospho-D-gluconate + H2O (R02036, EC 4.2.1.12). Catalysed by phosphogluconate dehydratase: edd (SMDB11_3749).
- (S)-Malate <=> Pyruvate + CO2. (S)-Malate + NADP+ <=> Pyruvate + CO2 + NADPH + H+ (R00216, EC 1.1.1.40). Catalysed by malate dehydrogenase (oxaloacetate-decarboxylating)(NADP+): maeB (SMDB11_2870).
- sn-Glycerol 3-phosphate <=> 1-Acyl-sn-glycerol 3-phosphate. sn-Glycerol 3-phosphate + Acyl-CoA <=> 1-Acyl-sn-glycerol 3-phosphate + CoA (R00851, EC 2.3.1.15). Catalysed by glycerol-3-phosphate O-acyltransferase: plsB (SMDB11_3716).
- 1-Acyl-sn-glycerol 3-phosphate <=> Phosphatidate. Phosphatidate + CoA <=> 1-Acyl-sn-glycerol 3-phosphate + Acyl-CoA (R02241, EC 2.3.1.51). Catalysed by 1-acyl-sn-glycerol-3-phosphate acyltransferase: plsC (SMDB11_3497).
- (S)-1-Pyrroline-5-carboxylate <=> L-Proline. L-Proline + NAD+ <=> (S)-1-Pyrroline-5-carboxylate + NADH + H+ (R01248, EC 1.5.1.2). Catalysed by pyrroline-5-carboxylate reductase: proC.
- L-Lysine <=> N6-Hydroxy-L-lysine. L-Lysine + Oxygen + NADPH + H+ <=> N6-Hydroxy-L-lysine + NADP+ + H2O (R00448, EC 1.14.13.59). Catalysed by lysine N6-hydroxylase: SMDB11_3458, iucD (SMDB11_4148).
- 1,6-Anhydro-N-acetyl-beta-muramate <=> N-Acetylmuramic acid 6-phosphate. ATP + 1,6-Anhydro-N-acetyl-beta-muramate + H2O <=> ADP + N-Acetylmuramic acid 6-phosphate (R12755, EC 2.7.1.170). Catalysed by anhydro-N-acetylmuramic acid kinase: anmK (SMDB11_1490).
- Prephenate <=> L-Arogenate. Oxaloacetate + L-Arogenate <=> L-Aspartate + Prephenate (R01731, EC 2.6.1.57). Catalysed by aromatic-amino-acid transaminase: SMDB11_2360, tyrB.
- alpha-D-Glucose 6-phosphate <=> D-Glucose 1-phosphate. D-Glucose 1-phosphate <=> alpha-D-Glucose 6-phosphate (R00959, EC 5.4.2.2). Catalysed by phosphoglucomutase: pgm.
- L-Ornithine <=> D-Ornithine (R00672, EC 5.1.1.10). Catalysed by amino-acid racemase: SMDB11_2812.
- L-Arogenate <=> L-Phenylalanine. L-Arogenate <=> L-Phenylalanine + H2O + CO2 (R00691, EC 4.2.1.51, 4.2.1.91). Catalysed by cyclohexadienyl dehydratase: pheC; chorismate mutase / prephenate dehydratase: pheA.
- N-Acetyl-D-glucosamine <=> N-Acetyl-D-glucosamine 6-phosphate. ATP + N-Acetyl-D-glucosamine <=> ADP + N-Acetyl-D-glucosamine 6-phosphate (R01201, EC 2.7.1.59). Catalysed by N-acetylglucosamine kinase: nagK (SMDB11_1281), SMDB11_1822.
- L-Ornithine <=> Putrescine. L-Ornithine <=> Putrescine + CO2 (R00670, EC 4.1.1.17). Catalysed by ornithine decarboxylase: speF (SMDB11_3451), speF (SMDB11_4579).
- Thiosulfate <=> Tetrathionate. 2 Thiosulfate + 2 Ferricytochrome c <=> Tetrathionate + 2 Ferrocytochrome c (R00029, EC 1.8.2.2). Catalysed by thiosulfate dehydrogenase: SMDB11_3028.
- UDP-glucuronate <=> UDP-D-galacturonate (R01385, EC 5.1.3.6). Catalysed by UDP-glucuronate 4-epimerase: uge (SMDB11_1976).
- Hexadecanoic acid <=> Palmitoyl-CoA. ATP + Hexadecanoic acid + CoA <=> AMP + Palmitoyl-CoA + Diphosphate (R01280, EC 6.2.1.3). Catalysed by long-chain-fatty-acid---CoA ligase: SMDB11_0060, fadD (SMDB11_2027).
- Ubiquinone + NADH + H+ => Ubiquinol + NAD+. Ubiquinone + NADH + H+ + 4 H+ <=> Ubiquinol + NAD+ + 4 H+ (R11945, EC 7.1.1.2). Catalysed by NADH-quinone oxidoreductase subunit A: nuoA (SMDB11_2699); NADH-quinone oxidoreductase subunit B: nuoB (SMDB11_2698); NADH-quinone oxidoreductase subunit E: nuoE (SMDB11_2696); NADH-quinone oxidoreductase subunit F: nuoF (SMDB11_2695); NADH-quinone oxidoreductase subunit G: nuoG (SMDB11_2694); NADH-quinone oxidoreductase subunit H: nuoH (SMDB11_2693); NADH-quinone oxidoreductase subunit I: nuoI (SMDB11_2692); NADH-quinone oxidoreductase subunit J: nuoJ (SMDB11_2691); NADH-quinone oxidoreductase subunit K: nuoK (SMDB11_2690); NADH-quinone oxidoreductase subunit L: nuoL (SMDB11_2689); NADH-quinone oxidoreductase subunit M: nuoM (SMDB11_2688); NADH-quinone oxidoreductase subunit N: nuoN (SMDB11_2687); NADH-quinone oxidoreductase subunit C/D: nuoC (SMDB11_2697).
- D-Ribose 5-phosphate <=> 5-Phospho-alpha-D-ribose 1-diphosphate. ATP + D-Ribose 5-phosphate <=> AMP + 5-Phospho-alpha-D-ribose 1-diphosphate (R01049, EC 2.7.6.1). Catalysed by ribose-phosphate pyrophosphokinase: prsA (SMDB11_1262).
- 2-Oxoadipate <=> Glutaryl-CoA. 2-Oxoadipate + CoA + NAD+ <=> Glutaryl-CoA + CO2 + NADH + H+ (R01933, EC 1.2.1.-). Catalysed by dihydrolipoyl dehydrogenase: lpdA, SMDB11_3999; 2-oxoglutarate dehydrogenase E2 component (dihydrolipoamide succinyltransferase): sucB.
- Malonyl-[acyl-carrier protein] + Hexadecanoyl-[acp] <=> 3-Oxostearoyl-[acp]. Hexadecanoyl-[acp] + Malonyl-[acyl-carrier protein] <=> 3-Oxostearoyl-[acp] + Acyl-carrier protein + CO2 (R07762, EC 2.3.1.179, 2.3.1.41). Catalysed by 3-oxoacyl-[acyl-carrier-protein] synthase I: fabB, SMDB11_3640; 3-oxoacyl-[acyl-carrier-protein] synthase II: SMDB11_1032, fabF, SMDB11_3637.
- 3-Oxostearoyl-[acp] <=> (3R)-3-Hydroxyoctadecanoyl-[acyl-carrier protein]. 3-Oxostearoyl-[acp] + NADPH + H+ <=> (3R)-3-Hydroxyoctadecanoyl-[acyl-carrier protein] + NADP+ (R07763, EC 1.1.1.100). Catalysed by 3-oxoacyl-[acyl-carrier protein] reductase: fabG, SMDB11_2286, SMDB11_2430, SMDB11_2431, SMDB11_3118, SMDB11_3638, SMDB11_3690, SMDB11_4232, SMDB11_4699.
- (3R)-3-Hydroxyoctadecanoyl-[acyl-carrier protein] <=> (2E)-Octadecenoyl-[acp]. (3R)-3-Hydroxyoctadecanoyl-[acyl-carrier protein] <=> (2E)-Octadecenoyl-[acp] + H2O (R07764, EC 2.3.1.-, 4.2.1.-). Catalysed by 3-hydroxyacyl-[acyl-carrier-protein] dehydratase: SMDB11_1656, fabZ.
